Pyruvate metabolism in an organism or community that the file does not name
Subsystem of P1_F7 (Mvgnu/glyclact), a genome-scale metabolic model of an organism or community that the file does not name. It holds 15 reactions and 13 genes.
The model file names no subsystems; reactions are grouped by the subsystem or pathway that their identifiers have in BiGG, VMH, KEGG or MetaCyc, so a group may be only a fragment of its pathway.

1. AADb
   Acetate + ATP ⇌ Acetyl-adenylate + Diphosphate  (cytosol)
   Genes: GPOEDKCD_02293

2. AADa
   Acetyl-adenylate + CoA ⇌ Acetyl-CoA + AMP  (cytosol)
   Genes: GPOEDKCD_02293

3. Phosphotransacetylase, EC 2.3.1.8
   Acetyl-CoA + Phosphate ⇌ Acetyl phosphate + CoA  (cytosol)
   Genes: GPOEDKCD_01362
   Rhea 19521, 19522; KEGG R00230; MetaNetX MNXR103319

4. Acetate kinase, EC 2.7.2.1, 2.7.2.15
   Acetate + ATP ⇌ Acetyl phosphate + ADP  (cytosol)
   Genes: GPOEDKCD_00524
   Rhea 11352, 11353; KEGG R00315; MetaNetX MNXR95269

5. Acetyl-CoA synthetase, EC 6.2.1.1
   Acetate + ATP + CoA → Acetyl-CoA + AMP + Diphosphate  (cytosol)
   Genes: GPOEDKCD_00568 or GPOEDKCD_02293
   Rhea 23176, 23177; KEGG R00235; MetaNetX MNXR95413

6. ITPOXAL
   CO2 + IDP + Phosphoenolpyruvate → ITP + Oxaloacetate  (cytosol)

7. Oxaloacetate decarboxylase sodium pump
   H+ [cytosol] + 2 Sodium [cytosol] + Oxaloacetate [cytosol] → CO2 [cytosol] + 2 Sodium [periplasm] + Pyruvate [cytosol]
   Genes: GPOEDKCD_02289
   MetaNetX MNXR102098

8. D3AIBT
   D-3-Amino-isobutanoate + Pyruvate ⇌ 2-Methyl-3-oxopropanoate + L-Alanine  (cytosol)

9. Pyruvate flavodoxin oxidoreductase, EC 1.2.7.-, 1.2.7.1
   CoA + Flavodoxin (oxidized) - obsolete + H+ + Pyruvate → Acetyl-CoA + CO2 + Flavodoxin (reduced) - obsolete  (cytosol)
   Genes: GPOEDKCD_01574
   KEGG R10866; MetaNetX MNXR102515

10. Sodium transport out via ABC system, EC 3.6.3.15, 3.6.3.7
   ATP [cytosol] + H2O [cytosol] + Sodium [cytosol] → ADP [cytosol] + H+ [cytosol] + Sodium [extracellular space] + Phosphate [cytosol]
   Genes: GPOEDKCD_02198 and GPOEDKCD_02199
   Rhea 14633, 14634; MetaNetX MNXR101802

11. PANO
   H2O + Methylglyoxal + NAD+ → 2 H+ + NADH + Pyruvate  (cytosol)
   Genes: GPOEDKCD_01340

12. Alcohol dehydrogenase  reverse rxn  acetaldehyde   ethanol, EC 1.1.1.1, 1.1.1.71
   Acetaldehyde + H+ + NADH ⇌ Ethanol + NAD+  (cytosol)
   Genes: GPOEDKCD_00280 or GPOEDKCD_02819
   Rhea 25290, 25291; KEGG R00754; MetaNetX MNXR95725

13. Alcohol dehydrogenase (ethanol), EC 1.1.1.1, 1.1.1.71
   Ethanol + NAD+ ⇌ Acetaldehyde + H+ + NADH  (cytosol)
   Genes: GPOEDKCD_00280
   Rhea 25290, 25291; KEGG R00754; MetaNetX MNXR95725

14. MLG
   Reduced glutathione + H+ + Methylglyoxal → S-lactoyl-glutathione  (cytosol)
   Genes: GPOEDKCD_02857

15. SLGH
   H2O + S-lactoyl-glutathione → Reduced glutathione + 2 H+ + D-Lactate  (cytosol)
   Genes: GPOEDKCD_00019

Genes: GPOEDKCD_02293, GPOEDKCD_00524, GPOEDKCD_00568, GPOEDKCD_00280, GPOEDKCD_02819, GPOEDKCD_02857, GPOEDKCD_02198, GPOEDKCD_02199, GPOEDKCD_02289, GPOEDKCD_01340, GPOEDKCD_01574, GPOEDKCD_01362, GPOEDKCD_00019